Alanine and Aspartate Metabolism in Bacillus subtilis subsp. subtilis str. 168
Subsystem of TrH1_transposed_filled_constrained (YahyaFarooqi/AntiGEM), a genome-scale metabolic model of Bacillus subtilis subsp. subtilis str. 168. It holds 4 reactions and 6 genes.
The model file names no subsystems; reactions are grouped by the subsystem or pathway that their identifiers have in BiGG, VMH, KEGG or MetaCyc, so a group may be only a fragment of its pathway.

1. Alanine racemase (ALAR), EC 5.1.1.1
   L-Alanine => D-Alanine  (cytosol)
   Genes: alrA

2. L-alanine transaminase (ALATA_L), EC 2.6.1.2
   L-Glutamate + Pyruvate => 2-Oxoglutarate + L-Alanine  (cytosol)
   Genes: yugH

3. Asparagine synthase (glutamine-hydrolysing) (ASNS1), EC 6.3.5.4
   L-Aspartate + ATP + L-Glutamine + H2O => AMP + L-Asparagine + L-Glutamate + H+ + Diphosphate  (cytosol)
   Genes: asnB or asnO or asnH

4. Aspartate transaminase (ASPTA), EC 2.6.1.1
   L-Glutamate + Oxaloacetate => 2-Oxoglutarate + L-Aspartate  (cytosol)
   Genes: aspB

Genes: alrA, yugH, asnB, asnO, asnH, aspB